Metabolic pathways - Buchnera aphidicola Bp (Baizongia pistaciae) (part 3 of 3)
KEGG pathway bab01100
Organism: Buchnera aphidicola Bp (Baizongia pistaciae) (Prokaryotes > Bacteria > Enterobacteria > Buchnera)
Derived from the reference map by orthology, which does not show that the pathway is active here.

## Further reactions
- L-Tyrosine <=> 3-(4-Hydroxyphenyl)pyruvate. L-Tyrosine + 2-Oxoglutarate <=> 3-(4-Hydroxyphenyl)pyruvate + L-Glutamate (R00734, EC 2.6.1.9). Catalysed by histidinol-phosphate aminotransferase: hisC.
- 8-Amino-7-(carboxyamino)nonanoate <=> Dethiobiotin. 8-Amino-7-(carboxyamino)nonanoate + ATP <=> Dethiobiotin + ADP + Orthophosphate (R12934, EC 6.3.3.3). Catalysed by dethiobiotin synthetase: bioD.
- GMP <=> GDP. ATP + GMP <=> ADP + GDP (R00332, EC 2.7.4.8). Catalysed by guanylate kinase: gmk (bbp_385).
- 1D-myo-Inositol 3-phosphate <=> myo-Inositol. 1D-myo-Inositol 3-phosphate + H2O <=> myo-Inositol + Orthophosphate (R01187, EC 3.1.3.25). Catalysed by myo-inositol-1(or 4)-monophosphatase: suhB (bbp_264).
- Dihydrolipoylprotein <=> Lipoylprotein. Dihydrolipoylprotein + NAD+ <=> Lipoylprotein + NADH + H+ (R03815, EC 1.8.1.4). Catalysed by dihydrolipoyl dehydrogenase: lpdA.
- 3-Phosphonooxypyruvate <=> O-Phospho-L-serine. O-Phospho-L-serine + 2-Oxoglutarate <=> 3-Phosphonooxypyruvate + L-Glutamate (R04173, EC 2.6.1.52). Catalysed by phosphoserine aminotransferase: serC.
- Chorismate <=> Prephenate (R01715, EC 5.4.99.5). Catalysed by chorismate mutase / prephenate dehydratase: pheA (bbp_355).
- Prephenate <=> Phenylpyruvate. Prephenate <=> Phenylpyruvate + H2O + CO2 (R01373, EC 4.2.1.51). Catalysed by chorismate mutase / prephenate dehydratase: pheA.
- Phenylpyruvate <=> L-Phenylalanine. L-Phenylalanine + 2-Oxoglutarate <=> Phenylpyruvate + L-Glutamate (R00694, EC 2.6.1.9). Catalysed by histidinol-phosphate aminotransferase: hisC.
- L-Arogenate <=> L-Phenylalanine. L-Arogenate <=> L-Phenylalanine + H2O + CO2 (R00691, EC 4.2.1.51). Catalysed by chorismate mutase / prephenate dehydratase: pheA.
- Ubiquinone + NADH + H+ => Ubiquinol + NAD+. Ubiquinone + NADH + H+ + 4 H+ <=> Ubiquinol + NAD+ + 4 H+ (R11945, EC 7.1.1.2). Catalysed by NADH-quinone oxidoreductase subunit A: nuoA (bbp_143); NADH-quinone oxidoreductase subunit B: nuoB (bbp_144); NADH-quinone oxidoreductase subunit E: nuoE (bbp_146); NADH-quinone oxidoreductase subunit F: nuoF (bbp_147); NADH-quinone oxidoreductase subunit G: nuoG (bbp_148); NADH-quinone oxidoreductase subunit H: nuoH (bbp_149); NADH-quinone oxidoreductase subunit I: nuoI (bbp_150); NADH-quinone oxidoreductase subunit J: nuoJ (bbp_151); NADH-quinone oxidoreductase subunit K: nuoK (bbp_152); NADH-quinone oxidoreductase subunit L: nuoL (bbp_153); NADH-quinone oxidoreductase subunit M: nuoM (bbp_154); NADH-quinone oxidoreductase subunit N: nuoN (bbp_155); NADH-quinone oxidoreductase subunit C/D: nuoCD (bbp_145).
- D-Ribose 5-phosphate <=> 5-Phospho-alpha-D-ribose 1-diphosphate. ATP + D-Ribose 5-phosphate <=> AMP + 5-Phospho-alpha-D-ribose 1-diphosphate (R01049, EC 2.7.6.1). Catalysed by ribose-phosphate pyrophosphokinase: prsA (bbp_159).
- 2-Oxoadipate <=> Glutaryl-CoA. 2-Oxoadipate + CoA + NAD+ <=> Glutaryl-CoA + CO2 + NADH + H+ (R01933, EC 1.2.1.-). Catalysed by dihydrolipoyl dehydrogenase: lpdA; 2-oxoglutarate dehydrogenase E2 component (dihydrolipoamide succinyltransferase): sucB (bbp_281).
- Malonyl-[acyl-carrier protein] + Hexadecanoyl-[acp] <=> 3-Oxostearoyl-[acp]. Hexadecanoyl-[acp] + Malonyl-[acyl-carrier protein] <=> 3-Oxostearoyl-[acp] + Acyl-carrier protein + CO2 (R07762, EC 2.3.1.41). Catalysed by 3-oxoacyl-[acyl-carrier-protein] synthase I: fabB.
- 3-Oxostearoyl-[acp] <=> (3R)-3-Hydroxyoctadecanoyl-[acyl-carrier protein]. 3-Oxostearoyl-[acp] + NADPH + H+ <=> (3R)-3-Hydroxyoctadecanoyl-[acyl-carrier protein] + NADP+ (R07763, EC 1.1.1.100). Catalysed by 3-oxoacyl-[acyl-carrier protein] reductase: fabG.
- (3R)-3-Hydroxyoctadecanoyl-[acyl-carrier protein] <=> (2E)-Octadecenoyl-[acp]. (3R)-3-Hydroxyoctadecanoyl-[acyl-carrier protein] <=> (2E)-Octadecenoyl-[acp] + H2O (R07764, EC 2.3.1.-, 4.2.1.-). Catalysed by 3-hydroxyacyl-[acyl-carrier-protein] dehydratase: fabZ.
- (2E)-Octadecenoyl-[acp] <=> Octadecanoyl-[acyl-carrier protein]. (2E)-Octadecenoyl-[acp] + NADH + H+ <=> Octadecanoyl-[acyl-carrier protein] + NAD+ (R07765, EC 1.3.1.9). Catalysed by enoyl-[acyl-carrier protein] reductase I: fabI.
- CoA <=> Acyl-carrier protein. CoA + Apo-[acyl-carrier protein] <=> Adenosine 3',5'-bisphosphate + Acyl-carrier protein (R01625, EC 2.7.8.7). Catalysed by holo-[acyl-carrier protein] synthase: acpS (bbp_237).
- Propanoyl-CoA <=> Propanoyl phosphate. Propanoyl-CoA + Orthophosphate <=> Propanoyl phosphate + CoA (R00921, EC 2.3.1.8). Catalysed by phosphate acetyltransferase: pta.
- L-Glutamate <=> L-Glutamine. L-Glutamine + H2O <=> L-Glutamate + Ammonia (R00256, EC 6.3.5.5). Catalysed by carbamoyl-phosphate synthase large subunit: carB; carbamoyl-phosphate synthase small subunit: carA.
- L-Glutamate <=> D-Glutamate (R00260, EC 5.1.1.3). Catalysed by glutamate racemase: murI (bbp_502).
- Pyridoxine <=> Pyridoxine phosphate. Pyridoxine + Orthophosphate <=> Pyridoxine phosphate + H2O (R01911, EC 3.1.3.74). Catalysed by sugar-phosphatase / pyridoxal phosphatase: yigL (bbp_030).
- Pyruvate <=> Acetyl-CoA. Pyruvate + CoA + NAD+ <=> Acetyl-CoA + CO2 + NADH + H+ (R00209, EC 1.2.1.104). Catalysed by pyruvate dehydrogenase E1 component: aceE (bbp_189); dihydrolipoyl dehydrogenase: lpdA; pyruvate dehydrogenase E2 component (dihydrolipoyllysine-residue acetyltransferase): aceF (bbp_190).
- D-Alanine <=> D-Alanyl-D-alanine. ATP + 2 D-Alanine <=> ADP + Orthophosphate + D-Alanyl-D-alanine (R01150, EC 6.3.2.4). Catalysed by D-alanine-D-alanine ligase: ddlB (bbp_196).
- L-Cysteine + [Enzyme]-cysteine <=> [Enzyme]-S-sulfanylcysteine. [Enzyme]-cysteine + L-Cysteine <=> [Enzyme]-S-sulfanylcysteine + L-Alanine (R07460, EC 2.8.1.7). Catalysed by cysteine desulfurase: nifS (bbp_544).
- Phosphoenolpyruvate <=> Pyruvate. Nucleoside triphosphate + Pyruvate <=> NDP + Phosphoenolpyruvate (R02320, EC 2.7.1.40). Catalysed by pyruvate kinase: pykA.
- 2-Oxoglutarate <=> Succinyl-CoA. 2-Oxoglutarate + CoA + NAD+ <=> Succinyl-CoA + CO2 + NADH + H+ (R08549, EC 1.2.1.105). Catalysed by 2-oxoglutarate dehydrogenase E1 component: sucA (bbp_280); dihydrolipoyl dehydrogenase: lpdA; 2-oxoglutarate dehydrogenase E2 component (dihydrolipoamide succinyltransferase): sucB.
- GDP <=> GTP. GTP + Pyruvate <=> GDP + Phosphoenolpyruvate (R00430, EC 2.7.1.40). Catalysed by pyruvate kinase: pykA.
- Guanine <=> GMP. GMP + Diphosphate <=> Guanine + 5-Phospho-alpha-D-ribose 1-diphosphate (R01229, EC 2.4.2.22). Catalysed by xanthine phosphoribosyltransferase: gpt (bbp_232).
- Xanthine <=> Xanthosine 5'-phosphate. Xanthosine 5'-phosphate + Diphosphate <=> Xanthine + 5-Phospho-alpha-D-ribose 1-diphosphate (R02142, EC 2.4.2.22). Catalysed by xanthine phosphoribosyltransferase: gpt.
- Xanthosine <=> Xanthine. Xanthosine + Orthophosphate <=> Xanthine + alpha-D-Ribose 1-phosphate (R02297, EC 2.4.2.1). Catalysed by purine-nucleoside phosphorylase: deoD.
- Deoxyguanosine <=> Guanine. Deoxyguanosine + Orthophosphate <=> Guanine + 2-Deoxy-D-ribose 1-phosphate (R01969, EC 2.4.2.1). Catalysed by purine-nucleoside phosphorylase: deoD.
- Dihydrofolate <=> Folate. Dihydrofolate + NAD+ <=> Folate + NADH + H+ (R02235, EC 1.5.1.3). Catalysed by dihydrofolate reductase: folA.
- Folate <=> Tetrahydrofolate. Tetrahydrofolate + 2 NAD+ <=> Folate + 2 NADH + 2 H+ (R00937, EC 1.5.1.3). Catalysed by dihydrofolate reductase: folA.
- Folinic acid <=> 5,10-Methenyltetrahydrofolate. ATP + Folinic acid + H+ <=> ADP + Orthophosphate + 5,10-Methenyltetrahydrofolate (R02301, EC 6.3.3.2). Catalysed by 5-formyltetrahydrofolate cyclo-ligase: ygfA (bbp_370).
- Tetrahydrofolate <=> 10-Formyltetrahydrofolate. L-Methionyl-tRNA + 10-Formyltetrahydrofolate <=> Tetrahydrofolate + N-Formylmethionyl-tRNA (R03940, EC 2.1.2.9). Catalysed by methionyl-tRNA formyltransferase: fmt (bbp_440).
- Folate <=> Tetrahydrofolate. Tetrahydrofolate + 2 NADP+ <=> Folate + 2 NADPH + 2 H+ (R00940, EC 1.5.1.3). Catalysed by dihydrofolate reductase: folA.
- Dihydrofolate <=> Folate. Dihydrofolate + NADP+ <=> Folate + NADPH + H+ (R02236, EC 1.5.1.3). Catalysed by dihydrofolate reductase: folA.
- P1,P4-Bis(5'-adenosyl)tetraphosphate <=> ADP. P1,P4-Bis(5'-adenosyl)tetraphosphate + H2O <=> 2 ADP (R00125, EC 3.6.1.41). Catalysed by bis(5'-nucleosyl)-tetraphosphatase (symmetrical): apaH (bbp_132).
- Adenosine <=> Adenine. Adenosine + Orthophosphate <=> Adenine + alpha-D-Ribose 1-phosphate (R01561, EC 2.4.2.1). Catalysed by purine-nucleoside phosphorylase: deoD.
- dATP <=> dADP. dATP + Pyruvate <=> dADP + Phosphoenolpyruvate (R01138, EC 2.7.1.40). Catalysed by pyruvate kinase: pykA.
- dADP <=> dAMP. ATP + dAMP <=> ADP + dADP (R01547, EC 2.7.4.3). Catalysed by adenylate kinase: adk.
- Deoxyadenosine <=> Adenine. Deoxyadenosine + Orthophosphate <=> Adenine + 2-Deoxy-D-ribose 1-phosphate (R02557, EC 2.4.2.1). Catalysed by purine-nucleoside phosphorylase: deoD.
- Hypoxanthine <=> Deoxyinosine. Deoxyinosine + Orthophosphate <=> Hypoxanthine + 2-Deoxy-D-ribose 1-phosphate (R02748, EC 2.4.2.1). Catalysed by purine-nucleoside phosphorylase: deoD.
- IMP <=> GMP. IMP + Ammonia + NADP+ <=> GMP + NADPH + H+ (R01134, EC 1.7.1.7). Catalysed by GMP reductase: guaC (bbp_188).
- Dimethylallyl diphosphate <=> tRNA containing 6-isopentenyladenosine. Dimethylallyl diphosphate + tRNA adenine <=> Diphosphate + tRNA containing 6-isopentenyladenosine (R01122, EC 2.5.1.75). Catalysed by tRNA dimethylallyltransferase: miaA (bbp_514).
- D-Fructose 1-phosphate <=> Glycerone phosphate. D-Fructose 1-phosphate <=> Glycerone phosphate + D-Glyceraldehyde (R02568, EC 4.1.2.13). Catalysed by fructose-bisphosphate aldolase, class II: fba.
- alpha-D-Glucose 6-phosphate <=> alpha-D-Glucose. Protein N(pi)-phospho-L-histidine + D-Glucose <=> Protein histidine + alpha-D-Glucose 6-phosphate (R02738, EC 2.7.1.199). Catalysed by sugar PTS system EIIA component: crr (bbp_059); glucose PTS system EIICB or EIICBA component: ptsG (bbp_326).
- CDP <=> CMP. ATP + CMP <=> ADP + CDP (R00512, EC 2.7.4.25). Catalysed by CMP/dCMP kinase: cmk (bbp_287).
- dCTP <=> dUTP. dCTP + H2O <=> dUTP + Ammonia (R02325, EC 3.5.4.13). Catalysed by dCTP deaminase: dcd (bbp_102).
- dUDP <=> dUMP. ATP + dUMP <=> ADP + dUDP (R02098, EC 2.7.4.9). Catalysed by dTMP kinase: tmk.
- L-Serine <=> 5,10-Methylenetetrahydromethanopterin. L-Serine + 5,6,7,8-Tetrahydromethanopterin <=> 5,10-Methylenetetrahydromethanopterin + Glycine + H2O (R09099, EC 2.1.2.1). Catalysed by glycine hydroxymethyltransferase: glyA.
- Heme <=> Heme O. Heme + H2O + trans,trans-Farnesyl diphosphate <=> Heme O + Diphosphate (R07411, EC 2.5.1.141). Catalysed by heme o synthase: cyoE (bbp_413).
- alpha-D-Ribose 1-phosphate <=> D-Ribose 5-phosphate (R01057, EC 5.4.2.7). Catalysed by phosphopentomutase: deoB (bbp_484).
- Thiamin diphosphate <=> Thiamin triphosphate. Thiamin diphosphate + ADP <=> Thiamin triphosphate + AMP (R11319, EC 2.7.4.3). Catalysed by adenylate kinase: adk.
- Inositol 1-phosphate <=> myo-Inositol. Inositol 1-phosphate + H2O <=> myo-Inositol + Orthophosphate (R01185, EC 3.1.3.25). Catalysed by myo-inositol-1(or 4)-monophosphatase: suhB.
- Links Ubiquinol and Ubiquinone. 2 Ubiquinol + Oxygen + 8 H+ <=> 2 Ubiquinone + 2 H2O + 8 H+ (R11335, EC 7.1.1.3). Catalysed by cytochrome o ubiquinol oxidase subunit II: cyoA (bbp_417); cytochrome o ubiquinol oxidase subunit I: cyoB (bbp_416).
- meso-2,6-Diaminoheptanedioate <=> UDP-N-acetylmuramoyl-L-alanyl-gamma-D-glutamyl-meso-2,6-diaminopimelate. ATP + UDP-N-acetylmuramoyl-L-alanyl-D-glutamate + meso-2,6-Diaminoheptanedioate <=> ADP + Orthophosphate + UDP-N-acetylmuramoyl-L-alanyl-gamma-D-glutamyl-meso-2,6-diaminopimelate (R02788, EC 6.3.2.13). Catalysed by UDP-N-acetylmuramoyl-L-alanyl-D-glutamate--2,6-diaminopimelate ligase: murE (bbp_203).
- UDP-N-acetylmuramoyl-L-alanyl-gamma-D-glutamyl-meso-2,6-diaminopimelate <=> UDP-N-acetylmuramoyl-L-alanyl-D-glutamyl-6-carboxy-L-lysyl-D-alanyl-D-alanine. ATP + UDP-N-acetylmuramoyl-L-alanyl-gamma-D-glutamyl-meso-2,6-diaminopimelate + D-Alanyl-D-alanine <=> ADP + Orthophosphate + UDP-N-acetylmuramoyl-L-alanyl-D-glutamyl-6-carboxy-L-lysyl-D-alanyl-D-alanine (R04617, EC 6.3.2.10). Catalysed by UDP-N-acetylmuramoyl-tripeptide--D-alanyl-D-alanine ligase: murF (bbp_202).
- UDP-N-acetylmuramoyl-L-alanyl-D-glutamyl-6-carboxy-L-lysyl-D-alanyl-D-alanine <=> Undecaprenyl-diphospho-N-acetylmuramoyl-L-alanyl-D-glutamyl-meso-2,6-diaminopimeloyl-D-alanyl-D-alanine. UDP-N-acetylmuramoyl-L-alanyl-D-glutamyl-6-carboxy-L-lysyl-D-alanyl-D-alanine + di-trans,poly-cis-Undecaprenyl phosphate <=> UMP + Undecaprenyl-diphospho-N-acetylmuramoyl-L-alanyl-D-glutamyl-meso-2,6-diaminopimeloyl-D-alanyl-D-alanine (R05630, EC 2.7.8.13). Catalysed by phospho-N-acetylmuramoyl-pentapeptide-transferase: mraY (bbp_201).
- Undecaprenyl-diphospho-N-acetylmuramoyl-L-alanyl-D-glutamyl-meso-2,6-diaminopimeloyl-D-alanyl-D-alanine <=> Undecaprenyl-diphospho-N-acetylmuramoyl-(N-acetylglucosamine)-L-alanyl-D-glutamyl-meso-2,6-diaminopimeloyl-D-alanyl-D-alanine. Undecaprenyl-diphospho-N-acetylmuramoyl-L-alanyl-D-glutamyl-meso-2,6-diaminopimeloyl-D-alanyl-D-alanine + UDP-N-acetyl-alpha-D-glucosamine <=> Undecaprenyl-diphospho-N-acetylmuramoyl-(N-acetylglucosamine)-L-alanyl-D-glutamyl-meso-2,6-diaminopimeloyl-D-alanyl-D-alanine + UDP (R05032, EC 2.4.1.227). Catalysed by UDP-N-acetylglucosamine--N-acetylmuramyl-(pentapeptide) pyrophosphoryl-undecaprenol N-acetylglucosamine transferase: murG (bbp_198).
- Nicotinate D-ribonucleoside <=> Nicotinate. Nicotinate D-ribonucleoside + Orthophosphate <=> Nicotinate + alpha-D-Ribose 1-phosphate + H+ (R02295, EC 2.4.2.1). Catalysed by purine-nucleoside phosphorylase: deoD.
- NAD+ <=> NADP+. ATP + NAD+ <=> ADP + NADP+ (R00104, EC 2.7.1.23). Catalysed by NAD+ kinase: ppnK (bbp_174).
- dGDP <=> dGTP. dGTP + Pyruvate <=> dGDP + Phosphoenolpyruvate (R01858, EC 2.7.1.40). Catalysed by pyruvate kinase: pykA.
- dGDP <=> dGMP. ATP + dGMP <=> ADP + dGDP (R02090, EC 2.7.4.8). Catalysed by guanylate kinase: gmk.
- dCDP <=> dCMP. ATP + dCMP <=> ADP + dCDP (R01665, EC 2.7.4.25). Catalysed by CMP/dCMP kinase: cmk.
- Indole <=> L-Tryptophan. L-Serine + Indole <=> L-Tryptophan + H2O (R00674, EC 4.2.1.20). Catalysed by tryptophan synthase alpha chain: trpA; tryptophan synthase beta chain: trpB.
- 7,8-Diaminononanoate <=> 8-Amino-7-(carboxyamino)nonanoate. 7,8-Diaminononanoate + CO2 <=> 8-Amino-7-(carboxyamino)nonanoate (R12933, EC 6.3.3.3). Catalysed by dethiobiotin synthetase: bioD.
- Tetrahydrobiopterin <=> 7,8-Dihydrobiopterin. Tetrahydrobiopterin + NADP+ <=> 7,8-Dihydrobiopterin + NADPH + H+ (R11765, EC 1.5.1.3). Catalysed by dihydrofolate reductase: folA.
- Propanoate <=> Propanoyl phosphate. ATP + Propanoate <=> ADP + Propanoyl phosphate (R01353, EC 2.7.2.1). Catalysed by acetate kinase: ackA.
- D-Tagatose 6-phosphate <=> D-Tagatose 1,6-bisphosphate. D-Tagatose 6-phosphate + ATP <=> D-Tagatose 1,6-bisphosphate + ADP (R03236, EC 2.7.1.11). Catalysed by 6-phosphofructokinase 1: pfkA.
- D-Tagatose 6-phosphate <=> D-Tagatose 1,6-bisphosphate. CTP + D-Tagatose 6-phosphate <=> CDP + D-Tagatose 1,6-bisphosphate (R03237, EC 2.7.1.11). Catalysed by 6-phosphofructokinase 1: pfkA.
- D-Tagatose 6-phosphate <=> D-Tagatose 1,6-bisphosphate. UTP + D-Tagatose 6-phosphate <=> UDP + D-Tagatose 1,6-bisphosphate (R03238, EC 2.7.1.11). Catalysed by 6-phosphofructokinase 1: pfkA.
- D-Tagatose 6-phosphate <=> D-Tagatose 1,6-bisphosphate. ITP + D-Tagatose 6-phosphate <=> IDP + D-Tagatose 1,6-bisphosphate (R03239, EC 2.7.1.11). Catalysed by 6-phosphofructokinase 1: pfkA.
- myo-Inositol 4-phosphate <=> myo-Inositol. myo-Inositol 4-phosphate + H2O <=> myo-Inositol + Orthophosphate (R01186, EC 3.1.3.25). Catalysed by myo-inositol-1(or 4)-monophosphatase: suhB.
- Cardiolipin <=> Phosphatidylglycerol. 2 Phosphatidylglycerol <=> Cardiolipin + Glycerol (R07390, EC 2.7.8.-). Catalysed by cardiolipin synthase A/B: cls (bbp_253).
- D-Glucose 6-phosphate <=> D-Fructose 6-phosphate (R00771, EC 5.3.1.9). Catalysed by glucose-6-phosphate isomerase: pgi.
- Cys-Gly <=> Glycine + L-Cysteine. Cys-Gly + H2O <=> L-Cysteine + Glycine (R00899, EC 3.4.11.1). Catalysed by leucyl aminopeptidase: pepA (bbp_332).
- R-S-Cysteinylglycine <=> S-Substituted L-cysteine. R-S-Cysteinylglycine + H2O <=> S-Substituted L-cysteine + Glycine (R04951, EC 3.4.11.1). Catalysed by leucyl aminopeptidase: pepA.
- Pyridoxal <=> Pyridoxal phosphate. Pyridoxal phosphate + H2O <=> Pyridoxal + Orthophosphate (R00173, EC 3.1.3.74). Catalysed by sugar-phosphatase / pyridoxal phosphatase: yigL.
- Acyl-[acyl-carrier protein] <=> trans-2,3-Dehydroacyl-[acyl-carrier protein]. Acyl-[acyl-carrier protein] + NADP+ <=> trans-2,3-Dehydroacyl-[acyl-carrier protein] + NADPH + H+ (R01404, EC 1.3.1.10). Catalysed by enoyl-[acyl-carrier protein] reductase I: fabI.
- (R)-S-Lactoylglutathione <=> (R)-Lactate. (R)-S-Lactoylglutathione + H2O <=> Glutathione + (R)-Lactate (R01736, EC 3.1.2.6). Catalysed by hydroxyacylglutathione hydrolase: gloB (bbp_228).
- D-Mannitol 1-phosphate <=> D-Fructose 6-phosphate. D-Mannitol 1-phosphate + NAD+ <=> D-Fructose 6-phosphate + NADH + H+ (R00758, EC 1.1.1.17). Catalysed by mannitol-1-phosphate 5-dehydrogenase: mtlD (bbp_516).
- Nicotinamide-beta-riboside <=> Nicotinamide. Nicotinamide-beta-riboside + Orthophosphate <=> Nicotinamide + alpha-D-Ribose 1-phosphate (R02294, EC 2.4.2.1). Catalysed by purine-nucleoside phosphorylase: deoD.
- Deoxyuridine <=> Uracil. Deoxyuridine + Orthophosphate <=> Uracil + 2-Deoxy-D-ribose 1-phosphate (R02484, EC 2.4.2.1). Catalysed by purine-nucleoside phosphorylase: deoD.
- Mannitol <=> D-Mannitol 1-phosphate. Protein N(pi)-phospho-L-histidine + Mannitol <=> Protein histidine + D-Mannitol 1-phosphate (R02704, EC 2.7.1.197). Catalysed by mannitol PTS system EIICBA or EIICB component: mtlA (bbp_517).
- beta-D-Fructose 6-phosphate <=> alpha-D-Glucose 6-phosphate. alpha-D-Glucose 6-phosphate <=> beta-D-Fructose 6-phosphate (R02740, EC 5.3.1.9). Catalysed by glucose-6-phosphate isomerase: pgi.
- 2-Deoxy-D-ribose 1-phosphate <=> 2-Deoxy-D-ribose 5-phosphate (R02749, EC 5.4.2.7). Catalysed by phosphopentomutase: deoB.
- 3-Oxoacyl-[acyl-carrier protein] <=> (3R)-3-Hydroxyacyl-[acyl-carrier protein]. (3R)-3-Hydroxyacyl-[acyl-carrier protein] + NADP+ <=> 3-Oxoacyl-[acyl-carrier protein] + NADPH + H+ (R02767, EC 1.1.1.100). Catalysed by 3-oxoacyl-[acyl-carrier protein] reductase: fabG.
- (3R)-3-Hydroxyacyl-[acyl-carrier protein] <=> trans-2,3-Dehydroacyl-[acyl-carrier protein]. (3R)-3-Hydroxyacyl-[acyl-carrier protein] <=> trans-2,3-Dehydroacyl-[acyl-carrier protein] + H2O (R10208, EC 4.2.1.59). Catalysed by 3-hydroxyacyl-[acyl-carrier-protein] dehydratase: fabZ.
- UDP-N-acetylmuramoyl-L-alanine <=> UDP-N-acetylmuramoyl-L-alanyl-D-glutamate. ATP + UDP-N-acetylmuramoyl-L-alanine + D-Glutamate <=> ADP + Orthophosphate + UDP-N-acetylmuramoyl-L-alanyl-D-glutamate (R02783, EC 6.3.2.9). Catalysed by UDP-N-acetylmuramoylalanine--D-glutamate ligase: murD (bbp_200).
- UDP-N-acetylmuramoyl-L-alanyl-gamma-D-glutamyl-L-lysine <=> UDPMurNAc(oyl-L-Ala-D-gamma-Glu-L-Lys-D-Ala-D-Ala). ATP + UDP-N-acetylmuramoyl-L-alanyl-gamma-D-glutamyl-L-lysine + D-Alanyl-D-alanine <=> ADP + Orthophosphate + UDPMurNAc(oyl-L-Ala-D-gamma-Glu-L-Lys-D-Ala-D-Ala) (R04573, EC 6.3.2.10). Catalysed by UDP-N-acetylmuramoyl-tripeptide--D-alanyl-D-alanine ligase: murF.
- UDPMurNAc(oyl-L-Ala-D-gamma-Glu-L-Lys-D-Ala-D-Ala) <=> MurAc(oyl-L-Ala-D-gamma-Glu-L-Lys-D-Ala-D-Ala)-diphospho-undecaprenol. UDPMurNAc(oyl-L-Ala-D-gamma-Glu-L-Lys-D-Ala-D-Ala) + di-trans,poly-cis-Undecaprenyl phosphate <=> UMP + MurAc(oyl-L-Ala-D-gamma-Glu-L-Lys-D-Ala-D-Ala)-diphospho-undecaprenol (R05629, EC 2.7.8.13). Catalysed by phospho-N-acetylmuramoyl-pentapeptide-transferase: mraY.
- MurAc(oyl-L-Ala-D-gamma-Glu-L-Lys-D-Ala-D-Ala)-diphospho-undecaprenol <=> Undecaprenyl-diphospho-N-acetylmuramoyl-(N-acetylglucosamine)-L-alanyl-gamma-D-glutamyl-L-lysyl-D-alanyl-D-alanine. MurAc(oyl-L-Ala-D-gamma-Glu-L-Lys-D-Ala-D-Ala)-diphospho-undecaprenol + UDP-N-acetyl-alpha-D-glucosamine <=> Undecaprenyl-diphospho-N-acetylmuramoyl-(N-acetylglucosamine)-L-alanyl-gamma-D-glutamyl-L-lysyl-D-alanyl-D-alanine + UDP (R05662, EC 2.4.1.227). Catalysed by UDP-N-acetylglucosamine--N-acetylmuramyl-(pentapeptide) pyrophosphoryl-undecaprenol N-acetylglucosamine transferase: murG.
- UDP-N-acetylmuramoyl-L-alanine <=> UDP-N-acetylmuramate. ATP + UDP-N-acetylmuramate + L-Alanine <=> ADP + Orthophosphate + UDP-N-acetylmuramoyl-L-alanine (R03193, EC 6.3.2.8). Catalysed by UDP-N-acetylmuramate--alanine ligase: murC (bbp_197).
- Carbamate <=> Carbamoyl phosphate. ATP + Carbamate <=> ADP + Carbamoyl phosphate (R01395, EC 6.3.5.5). Catalysed by carbamoyl-phosphate synthase large subunit: carB; carbamoyl-phosphate synthase small subunit: carA.
- Glutaminyl-tRNA <=> L-Glutamine. ATP + L-Glutamine + tRNA(Gln) <=> AMP + Diphosphate + Glutaminyl-tRNA (R03652, EC 6.1.1.18). Catalysed by glutaminyl-tRNA synthetase: glnS (bbp_375).
- Selenohomocysteine <=> L-Selenomethionine. Selenohomocysteine + 5-Methyltetrahydropteroyltri-L-glutamate <=> L-Selenomethionine + Tetrahydropteroyltri-L-glutamate (R09365, EC 2.1.1.14). Catalysed by 5-methyltetrahydropteroyltriglutamate--homocysteine methyltransferase: metE.
- L-Selenomethionine <=> Selenomethionyl-tRNA(Met). ATP + L-Selenomethionine + tRNA(Met) <=> AMP + Diphosphate + Selenomethionyl-tRNA(Met) (R04773, EC 6.1.1.10). Catalysed by methionyl-tRNA synthetase: metG (bbp_103).
- (S)-2-Aminobutanoate <=> gamma-L-Glutamyl-L-2-aminobutyrate. ATP + L-Glutamate + (S)-2-Aminobutanoate <=> ADP + Orthophosphate + gamma-L-Glutamyl-L-2-aminobutyrate (R10993, EC 6.3.2.2). Catalysed by glutamate---cysteine ligase: gshA.
- gamma-L-Glutamyl-L-2-aminobutyrate <=> Ophthalmate. ATP + gamma-L-Glutamyl-L-2-aminobutyrate + Glycine <=> ADP + Orthophosphate + Ophthalmate (R10994, EC 6.3.2.3). Catalysed by glutathione synthase: gshB.
- Acyl-[acyl-carrier protein] + Malonyl-[acyl-carrier protein] <=> 3-Oxoacyl-[acyl-carrier protein] + CO2 + Acyl-carrier protein (R02768, EC 2.3.1.41). Catalysed by 3-oxoacyl-[acyl-carrier-protein] synthase I: fabB.

## Other genes on the map
- atpB (bbp_002): ATP synthase [K02108]
- atpF (bbp_004): ATP synthase [K02109]
- atpE (bbp_003): ATP synthase [K02110]
- atpA (bbp_006): ATP synthase subunit alpha [K02111; EC 7.1.2.2, 7.2.2.1]
- atpD (bbp_008): ATP synthase beta chain [K02112; EC 7.1.2.2, 7.2.2.1]
- atpH (bbp_005): ATP synthase delta chain [K02113]
- atpC (bbp_009): ATP synthase epsilon chain [K02114]
- atpG (bbp_007): ATP synthase gamma chain [K02115]
- cyoC (bbp_415): cytochrome O ubiquinol oxidase subunit III [K02299]
- cyoD (bbp_414): cytochrome O ubiquinol oxidase protein CyoD [K02300]
- ftsI (bbp_204): peptidoglycan synthetase FtsI [K03587; EC 3.4.16.4]
- mrcB (bbp_186): penicillin-binding protein 1B [K05365; EC 2.4.99.28, 3.4.16.4]

## Modules complete in this genome
- Shikimate pathway, phosphoenolpyruvate + erythrose-4P => chorismate (M00022)
- Tryptophan biosynthesis, chorismate => tryptophan (M00023)
- Histidine biosynthesis, PRPP => histidine (M00026)
- NADH:quinone oxidoreductase, prokaryotes (M00144)
- Glycolysis, core module involving three-carbon compounds (M00002)
- Pentose phosphate pathway (Pentose phosphate cycle) (M00004)
- PRPP biosynthesis, ribose-5P => PRPP (M00005)
- Pentose phosphate pathway, oxidative phase, glucose-6P => ribulose-5P (M00006)
- Glutathione biosynthesis, glutamate => glutathione (M00118)
- Pentose phosphate pathway, non-oxidative phase, fructose-6P => ribose-5P (M00007)
- Threonine biosynthesis, aspartate => homoserine => threonine (M00018)
- Biotin biosynthesis, pimeloyl-ACP/CoA => biotin (M00123)
- Cytochrome o ubiquinol oxidase (M00417)
- Pimeloyl-ACP biosynthesis, BioC-BioH pathway, malonyl-ACP => pimeloyl-ACP (M00572)
- F-type ATPase, prokaryotes and chloroplasts (M00157)
- Phosphate acetyltransferase-acetate kinase pathway, acetyl-CoA => acetate (M00579)
- Leucine biosynthesis, 2-oxoisovalerate => 2-oxoisocaproate (M00432)
- Fatty acid biosynthesis, elongation (M00083)
- Pyruvate oxidation, pyruvate => acetyl-CoA (M00307)
- Arginine biosynthesis, ornithine => arginine (M00844)
- Lipoic acid biosynthesis, plants and bacteria, octanoyl-ACP => dihydrolipoyl-E2/H (M00881)
- UDP-GlcNAc biosynthesis, prokaryotes, Fru-6P => UDP-GlcNAc (M00909)
- UDP-MurNAc biosynthesis, Fru-6P => UDP-MurNAc (M00995)

## Related pathways
- Glycolysis / Gluconeogenesis; Citrate cycle (TCA cycle); Pentose phosphate pathway; Fructose and mannose metabolism; Fatty acid biosynthesis; Mycolic acid biosynthesis; Oxidative phosphorylation; Arginine biosynthesis; Purine metabolism; Pyrimidine metabolism; Alanine, aspartate and glutamate metabolism; Glycine, serine and threonine metabolism; Monobactam biosynthesis; Cysteine and methionine metabolism; Valine, leucine and isoleucine degradation; Valine, leucine and isoleucine biosynthesis; Lysine biosynthesis; Lysine degradation; Histidine metabolism; Phenylalanine, tyrosine and tryptophan biosynthesis; Taurine and hypotaurine metabolism; Selenocompound metabolism; D-Amino acid metabolism; Glutathione metabolism; Starch and sucrose metabolism; Amino sugar and nucleotide sugar metabolism; Exopolysaccharide biosynthesis; Peptidoglycan biosynthesis; Teichoic acid biosynthesis; Inositol phosphate metabolism; Pyruvate metabolism; Glyoxylate and dicarboxylate metabolism; Propanoate metabolism; C5-Branched dibasic acid metabolism; One carbon pool by folate; Methane metabolism; Carbon fixation by Calvin cycle; Other carbon fixation pathways; Thiamine metabolism; Riboflavin metabolism; Vitamin B6 metabolism; Nicotinate and nicotinamide metabolism; Pantothenate and CoA biosynthesis; Biotin metabolism; Lipoic acid metabolism; Folate biosynthesis; Porphyrin metabolism; Terpenoid backbone biosynthesis
